AGORA2 Yersinia enterocolitica subsp palearctica PhRBD Ye1: Citric acid cycle
Organism: Yersinia enterocolitica subsp palearctica PhRBD Ye1
22 reactions and 42 genes.

reaction | equation | compartment | EC | gene rule | PMID
aconitase (half-reaction A, Citrate hydro-lyase) | Citrate <-> cis-Aconitate + H2O | cytosol | 4.2.1.3 | IOK_RS17800 or (unknown gene and IOK_RS01595) | -
aconitase (half-reaction B, Isocitrate hydro-lyase) | cis-Aconitate + H2O <-> Isocitrate | cytosol | 4.2.1.3 | IOK_RS17800 or (IOK_RS01595 and unknown gene) | -
Isocitrate Dehydrogenase (NADP) | Isocitrate + NADP+ -> 2-Oxoglutarate + CO2 + NADPH | cytosol | 1.1.1.42 | 1071969.3.745_7.peg or 1071969.3.753_7.peg | -
2-oxoglutarate dehydrogenase | 2-Oxoglutarate + H+ + Thiamine diphosphate -> 3-Carboxy-1-hydroxypropyl-ThPP + CO2 | cytosol | 1.2.4.2 | 1071969.3.3676_11.peg or 1071969.3.3677_12.peg | -
3-Carboxy-1-hydroxypropyl-ThPP:lipoamide | 3-Carboxy-1-hydroxypropyl-ThPP + lipoamide <-> S-Succinyldihydrolipoamide + Thiamine diphosphate | cytosol | 1.2.4.2 | 1071969.3.3676_11.peg or 1071969.3.3677_12.peg | -
Isocitrate lyase | Isocitrate -> glyoxylate + Succinate | cytosol | 4.1.3.1 | 1071969.3.3667_41.peg | -
succinate dehydrogenase | FAD + Succinate -> FADH2 + Fumarate | cytosol | - | IOK_RS02460 or IOK_RS02455 or (unknown gene and (IOK_RS02450 or WP_005165478.1 or IOK_RS18295) and (IOK_RS18290 or IOK_RS02445)) or (WP_005156467.1 or IOK_RS18280) or WP_005156460.1 or (IOK_RS18285 or WP_005156465.1) | -
fumarate reductase | Fumarate + Menaquinol 8 -> Menaquinone 8 + Succinate | cytosol | 1.3.99.1 | 1071969.3.131_22.peg or 1071969.3.132_23.peg or 1071969.3.133_24.peg or 1071969.3.134_26.peg or 1071969.3.3674_22.peg | -
succinate dehydrogenase (irreversible) (menaquinone8) | Menaquinone 8 + Succinate -> Fumarate + Menaquinol 8 | cytosol | - | 1071969.3.3672_29.peg or 1071969.3.3673_33.peg | -
fumarate reductase | 2-Demethylmenaquinol 8 + Fumarate -> 2-Demethylmenaquinone 8 + Succinate | cytosol | 1.3.99.1 | 1071969.3.131_22.peg or 1071969.3.132_23.peg or 1071969.3.133_24.peg or 1071969.3.134_26.peg or 1071969.3.3674_22.peg | -
succinate dehydrogenase (irreversible) | Ubiquinone-8 + Succinate -> Fumarate + Ubiquinol-8 | cytosol | 1.3.5.2 | 1071969.3.3672_29.peg or 1071969.3.3673_33.peg | -
fumarate reductase | Fumarate + Ubiquinol-8 -> Ubiquinone-8 + Succinate | cytosol | 1.3.99.1 | - | -
succinyl-CoA synthetase (ADP-forming) | ATP + CoA + Succinate <-> ADP + phosphate + Succinyl-CoA | cytosol | 6.2.1.5 | 1071969.3.3678_21.peg or 1071969.3.3679_20.peg | -
succinyl-CoA:enzyme N6-(dihydrolipoyl)lysine S-succinyltransferase, irreversible | dihydrolipoamide + Succinyl-CoA -> S-Succinyldihydrolipoamide + CoA | cytosol | - | 1071969.3.3676_11.peg or 1071969.3.3677_12.peg | -
Fumarase | Fumarate + H2O <-> L-malate | cytosol | 4.2.1.2 | 1071969.3.144_36.peg or 1071969.3.3307_36.peg or 1071969.3.3539_34.peg or 1071969.3.518_34.peg | -
Malate Dehydrogenase | L-malate + NAD+ <-> H+ + NADH + Oxaloacetate | cytosol | 1.1.1.299, 1.1.1.37 | 1071969.3.79_38.peg | -
ITP oxaloacetate carboxy lyase adding ITP phosphoenolpyruvate forming, irreversible | ITP(3-) + Oxaloacetate -> CO2 + IDP(3-) + Phosphoenolpyruvate | cytosol | - | IOK_RS04045 or WP_005180967.1 | -
Oxaloacetate synthase, reversible | Citrate + CoA + H+ <-> Acetyl-CoA + H2O + Oxaloacetate | cytosol | 2.3.3.1, 2.3.3.3, 4.1.3.7 | 1071969.3.3671.peg | -
phosphoenolpyruvate carboxykinase | ATP + Oxaloacetate -> ADP + CO2 + Phosphoenolpyruvate | cytosol | 4.1.1.49 | IOK_RS12605 | -
malic enzyme (NAD) | L-malate + NAD+ -> CO2 + NADH + Pyruvate | cytosol | 1.1.1.38 | WP_005162329.1 or IOK_RS08600 | -
Citrate Lyase | Citrate -> Acetate + Oxaloacetate | cytosol | 4.1.3.6 | IOK_RS04540 or IOK_RS04535 or IOK_RS04545 | -
succinate dehyrdogenase | FADH2 + Ubiquinone-8 <-> FAD + Ubiquinol-8 | cytosol | 1.3.99.1 | ((IOK_RS02450 or WP_005165478.1 or IOK_RS18295) and (IOK_RS18290 or IOK_RS02445)) or IOK_RS02460 or IOK_RS02455 | -

Genes: 1071969.3.3676_11.peg, 1071969.3.3677_12.peg, IOK_RS17800, IOK_RS01595, IOK_RS04540, IOK_RS04535, IOK_RS04545, 1071969.3.131_22.peg, 1071969.3.132_23.peg, 1071969.3.133_24.peg, 1071969.3.134_26.peg, 1071969.3.3674_22.peg, 1071969.3.144_36.peg, 1071969.3.3307_36.peg, 1071969.3.3539_34.peg, 1071969.3.518_34.peg, 1071969.3.745_7.peg, 1071969.3.753_7.peg, 1071969.3.3667_41.peg, 1071969.3.79_38.peg, WP_005162329.1, IOK_RS08600, IOK_RS04045, WP_005180967.1, 1071969.3.3671.peg, IOK_RS12605, IOK_RS02460, IOK_RS02455, IOK_RS02450, WP_005165478.1, IOK_RS18295, IOK_RS18290, IOK_RS02445, WP_005156467.1, IOK_RS18280, WP_005156460.1, IOK_RS18285, WP_005156465.1, 1071969.3.3672_29.peg, 1071969.3.3673_33.peg, 1071969.3.3678_21.peg, 1071969.3.3679_20.peg